Pentose and glucuronate interconversions in Oceanobacillus iheyensis (strain DSM 14371 / JCM 11309 / KCTC 3954 / HTE831)
Subsystem of Path2Models BMID000000140935, a genome-scale metabolic model of Oceanobacillus iheyensis (strain DSM 14371 / JCM 11309 / KCTC 3954 / HTE831). It holds 16 reactions and 31 genes.
The model assigns no subsystems; reactions are grouped by the KEGG pathway of their KEGG reaction, so a group may be only a fragment of its pathway. Arrows are two-way because the pipeline did not curate directions.

1. D-Ribulose-5-phosphate 3-epimerase, EC 5.1.3.1
   D-xylulose 5-phosphate(2-) <=> D-ribulose 5-phosphate(2-)  (intracellular)
   Genes: OB1511 or MetaCyc_GI2A_1589_MONOMER

2. L-Arabinose aldose-ketose-isomerase, EC 5.3.1.4
   L-arabinopyranose <=> L-Ribulose  (intracellular)
   Genes: OB2797

3. ATP:D-xylulose 5-phosphotransferase, EC 2.7.1.17
   H(+) + D-xylulose 5-phosphate(2-) + ADP <=> ATP + D-Xylulose  (intracellular)
   Genes: OB3118

4. D-xylose aldose-ketose-isomerase, EC 5.3.1.5
   D-xylose <=> D-Xylulose  (intracellular)
   Genes: OB3119

5. UTP:alpha-D-glucose-1-phosphate uridylyltransferase, EC 2.7.7.9
   H(+) + diphosphate(3-) + UDP-D-glucose(2-) <=> H(+) + UTP (3-) + alpha-D-glucose 1-phosphate(2-)  (intracellular)
   Genes: OB2894 or OB2930 or MetaCyc_GI2A_2984_MONOMER or MetaCyc_GI2A_3020_MONOMER

6. D-glucuronate aldose-ketose-isomerase, EC 5.3.1.12
   D-glucopyranuronate <=> D-fructuronate  (intracellular)
   Genes: OB0367

7. D-Galacturonate aldose-ketose-isomerase, EC 5.3.1.12
   D-Tagaturonate <=> alpha-D-galacturonate  (intracellular)
   Genes: OB0367

8. 5-Dehydro-4-deoxy-D-glucuronate ketol-isomerase, EC 5.3.1.17
   5-dehydro-4-deoxy-D-glucuronate <=> 3-deoxy-D-glycero-hexo-2,5-diulosonate  (intracellular)
   Genes: OB2813 or MetaCyc_GI2A_2902_MONOMER

9. 2-Dehydro-3-deoxy-D-gluconate:NAD+ 5-oxidoreductase, EC 1.1.1.125, 1.1.1.127
   H(+) + NADH(2-) + 3-deoxy-D-glycero-hexo-2,5-diulosonate <=> 2-dehydro-3-deoxy-D-gluconate + NAD(+)  (intracellular)
   Genes: OB2814 or MetaCyc_GI2A_2903_MONOMER

10. D-mannonate hydro-lyase, EC 4.2.1.8
   H2O + 2-dehydro-3-deoxy-D-gluconate <=> D-mannonate  (intracellular)
   Genes: OB3411 or MetaCyc_GI2A_3502_MONOMER

11. D-altronate hydro-lyase (2-dehydro-3-deoxy-D-gluconate-forming), EC 4.2.1.7
   H2O + 2-dehydro-3-deoxy-D-gluconate <=> D-altronate  (intracellular)

12. UDP-glucose:NAD+ 6-oxidoreductase, EC 1.1.1.22
   H2O + UDP-D-glucose(2-) + 2 NAD(+) <=> 3 H(+) + 2 NADH(2-) + UDP-alpha-D-glucuronate(3-)  (intracellular)
   Genes: OB2884 or OB2929 or MetaCyc_GI2A_2974_MONOMER

13. ATP:L-xylulose 1-phosphotransferase, EC 2.7.1.5
   ATP + L-Xylulose <=> ADP + L-Xylulose 1-phosphate  (intracellular)
   Genes: OB0495

14. L-xylulose 1-phosphate glycolaldehyde-lyase (glycerone-phosphate-forming), EC 4.1.2.19
   H(+) + glycolaldehyde + glycerone phosphate <=> L-Xylulose 1-phosphate  (intracellular)
   Genes: OB0497

15. 2,5-dioxopentanoate:NADP+ 5-oxidoreductase, EC 1.2.1.-, 1.2.1.26, 1.2.1.3
   H2O + NADP(+) + 2,5-dioxopentanoate <=> 2 H(+) + 2-oxoglutarate + NADPH  (intracellular)
   Genes: OB0222 or OB0484 or OB0861 or OB1857 or OB2534 or OB2707 or OB2840 or MetaCyc_GI2A_2326_MONOMER

16. L-ribulose-5-phosphate 4-epimerase, EC 5.1.3.4
   D-xylulose 5-phosphate(2-) <=> L-ribulose 5-phosphate(2-)  (intracellular)
   Genes: OB2798 or MetaCyc_GI2A_2887_MONOMER